SRR9274610.asm1 (Gibbons-Lab/2021_microbiome_course_data): Inorganic Ion Transport and Metabolism
Organism: an organism or community that the file does not name
53 reactions and 52 genes.
The model file names no subsystems; reactions are grouped by the subsystem or pathway that their identifiers have in BiGG, VMH, KEGG or MetaCyc, so a group may be only a fragment of its pathway.

1. Calcium / sodium antiporter (1:1) (CAt6pp)
   Calcium [cytosol] + Sodium [periplasm] <-> Calcium [periplasm] + Sodium [cytosol]
   Genes: k141_40_5
   Rhea 29255, 29256; MetaNetX MNXR96460

2. Chloride transport out via proton antiport (2:1) (periplasm) (CLt3_2pp)
   2 Chloride [cytosol] + H+ [periplasm] -> 2 Chloride [periplasm] + H+ [cytosol]
   Genes: k141_163_40 or k141_42_91
   Rhea 29567, 29568; MetaNetX MNXR96796

3. Copper (Cu+2) ABC transporter (periplasm) (CU2abcpp), EC 3.6.3.4
   ATP [cytosol] + Copper [cytosol] + H2O [cytosol] -> ADP [cytosol] + Copper [periplasm] + H+ [cytosol] + Phosphate [cytosol]
   Genes: k141_71_147 or k141_79_25
   Rhea 10376, 10377; MetaNetX MNXR96950

4. 23dhbsz3  Fe III import (DHBSZ3FEtonex)
   2-3-dihydroxybenzoylserine trimer-Fe-III [extracellular space] + H+ [periplasm] -> 2-3-dihydroxybenzoylserine trimer-Fe-III [periplasm] + H+ [cytosol]
   Genes: k141_106_107
   MetaNetX MNXR97373

5. 23dhbsz3 Fe III transport via ABC system periplasm (DHBSZ3FEabcpp)
   ATP [cytosol] + 2-3-dihydroxybenzoylserine trimer-Fe-III [periplasm] + H2O [cytosol] -> ADP [cytosol] + 2-3-dihydroxybenzoylserine trimer-Fe-III [cytosol] + H+ [cytosol] + Phosphate [cytosol]
   Genes: k141_132_57 and k141_88_39
   MetaNetX MNXR97371

6. Fe3dhbzs3 Fe III reduction and offloading (FEDHBZS3R1)
   FADH2 + 2 2-3-dihydroxybenzoylserine trimer-Fe-III -> 2 2-3-dihydroxybenzoylserine trimer + FAD + 2 Fe2+ + 4 H+  (cytosol)
   MetaNetX MNXR99539

7. 23DHBS polymer hydrolase (DHBZS3H)
   2-3-dihydroxybenzoylserine trimer + H2O -> 2-3-dihydroxybenzoylserine dimer + 2,3-dihydroxybenzoylserine + H+  (cytosol)
   MetaNetX MNXR97376

8. 23DHBS polymer hydrolase (DHBZS2H)
   2-3-dihydroxybenzoylserine dimer + H2O -> 2 2,3-dihydroxybenzoylserine + H+  (cytosol)
   MetaNetX MNXR97375

9. Iron (II) transport via ABC system (periplasm) (FE2abcpp)
   ATP [cytosol] + Fe2+ [periplasm] + H2O [cytosol] -> ADP [cytosol] + Fe2+ [cytosol] + H+ [cytosol] + Phosphate [cytosol]
   Genes: k141_13_75 or k141_147_15
   MetaNetX MNXR99504

10. Iron (II) transport in via proton symport (periplasm) (FE2t2pp)
   Fe2+ [periplasm] + H+ [periplasm] -> Fe2+ [cytosol] + H+ [cytosol]
   Genes: k141_125_347
   Rhea 29579, 29580; MetaNetX MNXR99501

11. Iron transport from ferric-dicitrate via ABC system (periplasm) (FE3DCITabcpp)
   ATP [cytosol] + Fe(III)dicitrate [periplasm] + H2O [cytosol] -> ADP [cytosol] + 2 Citrate [cytosol] + Iron (Fe3+) [cytosol] + H+ [cytosol] + Phosphate [cytosol]
   Genes: k141_158_84 or (k141_132_57 and k141_46_38) or (k141_132_57 and k141_88_39) or (k141_158_85 and k141_88_39)
   MetaNetX MNXR99508

12. Iron (III) transport via ABC system (periplasm to cytoplasm) (FE3abcpp), EC 3.6.3.30
   ATP [cytosol] + Iron (Fe3+) [periplasm] + H2O [cytosol] -> ADP [cytosol] + Iron (Fe3+) [cytosol] + H+ [cytosol] + Phosphate [cytosol]
   Genes: k141_46_38 or k141_97_38 or (k141_15_19 and k141_46_38)
   Rhea 12332, 12333; MetaNetX MNXR99525

13. Fe-enterobactin transport via ABC system (periplasm) (FEENTERabcpp), EC 3.6.3.34
   ATP [cytosol] + Fe-enterobactin [periplasm] + H2O [cytosol] -> ADP [cytosol] + Fe-enterobactin [cytosol] + H+ [cytosol] + Phosphate [cytosol]
   Genes: k141_132_57 and k141_88_39
   MetaNetX MNXR99546

14. Fe-enterobactin reduction (Fe(III)-unloading) (FEENTERR1)
   FADH2 + 2 Fe-enterobactin -> 2 Enterochelin + FAD + 2 Fe2+ + 2 H+  (cytosol)
   MetaNetX MNXR99543

15. Enterochelin transport (secretion periplasm) (FEENTERtex)
   Enterochelin [periplasm] + H+ [periplasm] -> Enterochelin [extracellular space] + H+ [cytosol]
   MetaNetX MNXR99548

16. Mercury (Hg+2) ABC transporter (periplasm) (HG2abcpp)
   ATP [cytosol] + H2O [cytosol] + Mercury charged 2 [cytosol] -> ADP [cytosol] + H+ [cytosol] + Mercury charged 2 [periplasm] + Phosphate [cytosol]
   Genes: k141_79_25
   MetaNetX MNXR100623

17. Magnesium (+2) transport in via diffusion (MG2tpp)
   Magnesium [periplasm] -> Magnesium [cytosol]
   Genes: k141_32_41 or k141_45_2
   Rhea 29827, 29828; MetaNetX MNXR101507

18. Magnesium (Mg+2) ABC transporter (ubtake, periplasm) (MG2uabcpp), EC 3.6.3.2
   ATP [cytosol] + H2O [cytosol] + Magnesium [periplasm] -> ADP [cytosol] + H+ [cytosol] + Magnesium [cytosol] + Phosphate [cytosol]
   Genes: k141_48_53 or k141_79_55 or (k141_176_26 and k141_32_41)
   Rhea 10260, 10261; MetaNetX MNXR101505

19. Manganese Mn2 transport via ABC system periplasm (MNabc_1), EC 3.6.3.35
   ATP [cytosol] + H2O [cytosol] + Manganese [periplasm] -> ADP [cytosol] + H+ [cytosol] + Manganese [cytosol] + Phosphate [cytosol]
   Genes: k141_104_46 or k141_137_79 or k141_13_75 or k141_140_55
   Rhea 17365, 17366; MetaNetX MNXR101680

20. Molybdate transport via ABC system (periplasm) (MOBDabcpp), EC 3.6.3.29
   ATP [cytosol] + H2O [cytosol] + Molybdate [periplasm] -> ADP [cytosol] + H+ [cytosol] + Molybdate [cytosol] + Phosphate [cytosol]
   Genes: k141_15_19 or k141_162_31 or k141_3_7 or k141_69_54 or (k141_162_31 and k141_3_7)
   Rhea 22020, 22021; MetaNetX MNXR101689

21. Sodium proton antiporter (H:NA is 2) (periplasm) (NAt3_2pp)
   2 H+ [periplasm] + Sodium [cytosol] -> 2 H+ [cytosol] + Sodium [periplasm]
   Genes: k141_125_340
   Rhea 29251, 29252; MetaNetX MNXR101915

22. Sodium transport out via proton antiport (cytoplasm to periplasm) (NAt3pp)
   H+ [periplasm] + Sodium [cytosol] -> H+ [cytosol] + Sodium [periplasm]
   Genes: k141_42_32 or k141_43_24 or k141_51_134 or k141_98_64
   Rhea 29419, 29420; MetaNetX MNXR101803

23. Ammonia reversible transport (periplasm) (NH4tpp)
   Ammonium [periplasm] <-> Ammonium [cytosol]
   Genes: k141_106_57 (can also be spontaneous)
   Rhea 28747, 28748; MetaNetX MNXR101950

24. Nitrite transport in via proton symport, reversible (periplasm) (NO2t2rpp)
   H+ [periplasm] + Nitrite [periplasm] -> H+ [cytosol] + Nitrite [cytosol]
   Genes: k141_132_106
   MetaNetX MNXR101984

25. O2 transport via diffusion (periplasm) (O2tpp)
   O2 [periplasm] <-> O2 [cytosol]
   Genes: none (spontaneous)
   MetaNetX MNXR102090

26. Phosphate reversible transport via symport (periplasm) (PIt2rpp)
   H+ [periplasm] + Phosphate [periplasm] -> H+ [cytosol] + Phosphate [cytosol]
   Genes: k141_42_78
   Rhea 29939, 29940; MetaNetX MNXR102872

27. Phosphate export via facillated diffusion (periplasm) (PItpp)
   Phosphate [cytosol] -> Phosphate [periplasm]
   Genes: k141_79_42

28. Phosphate transport via ABC system (uptake, periplasm) (PIuabcpp), EC 3.6.3.27
   ATP [cytosol] + H2O [cytosol] + Phosphate [periplasm] -> ADP [cytosol] + H+ [cytosol] + 2 Phosphate [cytosol]
   Genes: k141_162_30 and k141_162_31 and k141_162_32
   Rhea 24440, 24441; MetaNetX MNXR102870

29. Salmochelin S4 Fe III transport via ABC system periplasm (SALCHS4FEabcpp)
   ATP [cytosol] + H2O [cytosol] + Salmochelin-S4-Fe-III [periplasm] -> ADP [cytosol] + H+ [cytosol] + Phosphate [cytosol] + Salmochelin-S4-Fe-III [cytosol]
   Genes: k141_132_57 and k141_88_39
   MetaNetX MNXR104256

30. Salmochelin S4 Fe III reduction Fe III unloading (SALCHS4FER1)
   FADH2 + 2 Salmochelin-S4-Fe-III -> FAD + 2 Fe2+ + 4 H+ + 2 Salmochelin-S4  (cytosol)
   MetaNetX MNXR104253

31. Salmochelin S4 transport secretion periplasm (SALCHS4tex)
   H+ [periplasm] + Salmochelin-S4 [periplasm] -> H+ [cytosol] + Salmochelin-S4 [extracellular space]
   MetaNetX MNXR104261

32. Selenite transport via diffusion, cytosol (SELTt)
   Selenite [extracellular space] <-> Selenite [cytosol]
   Rhea 34891, 34892; MetaNetX MNXR104325

33. Selenatenate transport via ABC system (periplasm) (SELabcpp)
   ATP [cytosol] + H2O [cytosol] + Selenate [periplasm] -> ADP [cytosol] + H+ [cytosol] + Phosphate [cytosol] + Selenate [cytosol]
   Genes: k141_15_19 or k141_46_38 or k141_69_54

34. SELt
   Selenate [extracellular space] <-> Selenate [cytosol]

35. Selenate transport via proton symport (periplasm) (SELtpp)
   2 H+ [periplasm] + Selenate [periplasm] -> 2 H+ [cytosol] + Selenate [cytosol]
   Genes: k141_15_19
   MetaNetX MNXR104328

36. Selenite ABC transporter (periplasm) (SLNTabcpp)
   ATP [cytosol] + H2O [cytosol] + Selenite [periplasm] -> ADP [cytosol] + H+ [cytosol] + Phosphate [cytosol] + Selenite [cytosol]
   Genes: k141_15_19

37. Selenite transport via proton symport (periplasm) (SLNTtpp)
   H+ [periplasm] + Selenite [periplasm] -> H+ [cytosol] + Selenite [cytosol]
   Genes: k141_15_19
   MetaNetX MNXR104445

38. Sulfate transport in via proton symport (periplasm to cytoplasm) (SO4t2pp)
   H+ [periplasm] + Sulfate [periplasm] -> H+ [cytosol] + Sulfate [cytosol]
   Genes: k141_23_45
   Rhea 28574, 28575; MetaNetX MNXR104466

39. Sulfate transport via ABC system (periplasm) (SULabcpp), EC 3.6.3.25
   ATP [cytosol] + H2O [cytosol] + Sulfate [periplasm] -> ADP [cytosol] + H+ [cytosol] + Phosphate [cytosol] + Sulfate [cytosol]
   Genes: k141_15_19 or k141_162_31 or k141_3_7 or k141_59_22 or k141_69_54 or (k141_162_31 and k141_3_7)
   Rhea 10192, 10193; MetaNetX MNXR104655

40. Thiosulfate transport via ABC system (periplasm) (TSULabcpp), EC 3.6.3.25
   ATP [cytosol] + H2O [cytosol] + Thiosulfate [periplasm] -> ADP [cytosol] + H+ [cytosol] + Phosphate [cytosol] + Thiosulfate [cytosol]
   Genes: k141_15_19 or k141_69_54
   Rhea 29871, 29872; MetaNetX MNXR104964

41. Cadmium (Cd+2) ABC transporter (periplasm) (CD2abcpp), EC 3.6.3.3, 3.6.3.46
   ATP [cytosol] + Cadmium [cytosol] + H2O [cytosol] -> ADP [cytosol] + Cadmium [periplasm] + H+ [cytosol] + Phosphate [cytosol]
   Genes: k141_79_25
   Rhea 12132, 12133; MetaNetX MNXR96495

42. Cadmium (+2) transport in via permease (no H+) (CD2tpp)
   Cadmium [periplasm] -> Cadmium [cytosol]
   Rhea 28707, 28708; MetaNetX MNXR96499

43. Cobalt (Co+2) ABC transporter (periplasm) (COBALT2abcpp)
   ATP [cytosol] + Co2+ [cytosol] + H2O [cytosol] -> ADP [cytosol] + Co2+ [periplasm] + H+ [cytosol] + Phosphate [cytosol]
   Genes: k141_46_38 or k141_79_25
   Rhea 32779, 32780; MetaNetX MNXR96819

44. Cobalt transport in via permease (no H+) (COBALT2tpp)
   Co2+ [periplasm] -> Co2+ [cytosol]
   Genes: k141_45_2
   Rhea 28578, 28579; MetaNetX MNXR96821

45. Cobalt II transport via ABC system periplasm I (Cobalt2abcppI)
   ATP [cytosol] + Co2+ [periplasm] + H2O [cytosol] -> ADP [cytosol] + Co2+ [cytosol] + H+ [cytosol] + Phosphate [cytosol]
   Genes: k141_46_38 or k141_98_73
   Rhea 32779, 32780; MetaNetX MNXR96862

46. Potassium ABC transporter (periplasm) (Kabcpp), EC 3.6.3.10, 3.6.3.12
   ATP [cytosol] + H2O [cytosol] + Potassium [periplasm] -> ADP [cytosol] + H+ [cytosol] + Potassium [cytosol] + Phosphate [cytosol]
   Genes: (k141_14_1 and k141_14_2) or (k141_14_1 and k141_14_2 and k141_14_3) or (k141_14_1 and k141_14_2 and k141_14_3 and k141_14_5)
   Rhea 16777, 16778; MetaNetX MNXR100657

47. Potassium transport out via proton antiport (periplasm) (Kt3pp)
   H+ [periplasm] + Potassium [cytosol] -> H+ [cytosol] + Potassium [periplasm]
   Genes: k141_125_203 or k141_132_152 or k141_42_32
   Rhea 29467, 29468; MetaNetX MNXR100939

48. Potassium transport in via proton symport (periplasm) (Kt2pp)
   H+ [periplasm] + Potassium [periplasm] -> H+ [cytosol] + Potassium [cytosol]
   Genes: k141_132_114 or k141_176_28 or k141_42_109
   Rhea 28490, 28491; MetaNetX MNXR100951

49. Nickle (Ni+2) ABC transporter (periplasm) (NI2abcpp), EC 3.6.3.24
   ATP [cytosol] + H2O [cytosol] + Nickel [cytosol] -> ADP [cytosol] + H+ [cytosol] + Nickel [periplasm] + Phosphate [cytosol]
   Genes: k141_79_25
   Rhea 15557, 15558; MetaNetX MNXR101955

50. Nickel (+2) transport in via permease (no H+) (NI2tpp)
   Nickel [periplasm] -> Nickel [cytosol]
   Genes: k141_45_2
   Rhea 29831, 29832; MetaNetX MNXR101958

51. Nickel transport via ABC system (uptake, periplasm) (NI2uabcpp), EC 3.6.3.24
   ATP [cytosol] + H2O [cytosol] + Nickel [periplasm] -> ADP [cytosol] + H+ [cytosol] + Nickel [cytosol] + Phosphate [cytosol]
   Genes: k141_104_206 or k141_121_5 or k141_46_38 or k141_48_53
   Rhea 15557, 15558; MetaNetX MNXR101959

52. Zinc (Zn+2) ABC transporter, efflux (periplasm) (ZN2abcpp), EC 3.6.3.5
   ATP [cytosol] + H2O [cytosol] + Zinc [cytosol] -> ADP [cytosol] + H+ [cytosol] + Phosphate [cytosol] + Zinc [periplasm]
   Genes: k141_79_25
   Rhea 20621, 20622; MetaNetX MNXR105277

53. Zinc (Zn+2) transport via ABC system (periplasm) (ZNabcpp), EC 3.6.3.5
   ATP [cytosol] + H2O [cytosol] + Zinc [periplasm] -> ADP [cytosol] + H+ [cytosol] + Phosphate [cytosol] + Zinc [cytosol]
   Genes: k141_104_46 or k141_140_55 or (k141_104_46 and k141_13_75)
   Rhea 29795, 29796; MetaNetX MNXR105281

Genes: k141_40_5, k141_79_25, k141_163_40, k141_42_91, k141_46_38, k141_45_2, k141_71_147, k141_98_73, k141_132_57, k141_88_39, k141_106_107, k141_13_75, k141_147_15, k141_125_347, k141_158_84, k141_158_85, k141_97_38, k141_15_19, k141_14_1, k141_14_2, k141_14_3, k141_14_5, k141_132_114, k141_176_28, k141_42_109, k141_125_203, k141_132_152, k141_42_32, k141_32_41, k141_48_53, k141_79_55, k141_176_26, k141_104_46, k141_137_79, k141_140_55, k141_162_31, k141_3_7, k141_69_54, k141_125_340, k141_43_24, k141_51_134, k141_98_64, k141_106_57, k141_104_206, k141_121_5, k141_132_106, k141_42_78, k141_79_42, k141_162_30, k141_162_32, k141_23_45, k141_59_22